Biosynthesis of cofactors - Bacillus mycoides ATCC 6462 (part 2 of 2)
KEGG pathway bmyo01240
Organism: Bacillus mycoides ATCC 6462 (Prokaryotes > Bacteria > Bacilli > Bacillus)
Derived from the reference map by orthology, which does not show that the pathway is active here.

## Molybdenum cofactor biosynthesis, GTP => molybdenum cofactor (module M00880, complete in this genome)
3) Precursor Z => Molybdopterin. Precursor Z + 2 Thiocarboxy-[sulfur-carrier protein] <=> Molybdopterin + 2 Sulfur-carrier protein (R09395, EC 2.8.1.12). Catalysed by molybdopterin synthase catalytic subunit: BG05_1317.
4) Molybdopterin => Adenylated molybdopterin. ATP + Molybdopterin <=> Diphosphate + Adenylated molybdopterin (R09726, EC 2.7.7.75). Catalysed by molybdopterin adenylyltransferase: moaB (BG05_1274).
5) Adenylated molybdopterin => Molybdoenzyme molybdenum cofactor. Adenylated molybdopterin + Molybdate <=> Molybdoenzyme molybdenum cofactor + AMP + H2O (R09735, EC 2.10.1.1). Catalysed by molybdopterin molybdotransferase: BG05_1315.

## Adenine ribonucleotide biosynthesis, IMP => ADP,ATP (module M00049, complete in this genome)
1) IMP => N6-(1,2-Dicarboxyethyl)-AMP. GTP + IMP + L-Aspartate <=> GDP + Orthophosphate + N6-(1,2-Dicarboxyethyl)-AMP (R01135, EC 6.3.4.4). Catalysed by adenylosuccinate synthase: purA (BG05_536).
2) N6-(1,2-Dicarboxyethyl)-AMP => AMP. N6-(1,2-Dicarboxyethyl)-AMP <=> Fumarate + AMP (R01083, EC 4.3.2.2). Catalysed by adenylosuccinate lyase: purB (BG05_177).
3) AMP => ADP. ATP + AMP <=> 2 ADP (R00127, EC 2.7.4.3). Catalysed by adenylate kinase: adk (BG05_358).
4) ADP => ATP. ATP + NDP <=> ADP + Nucleoside triphosphate (R00331, EC 2.7.4.6). Catalysed by nucleoside-diphosphate kinase: ndk.

## C1-unit interconversion, prokaryotes (module M00140, complete in this genome)
1) Tetrahydrofolate => 5,10-Methylenetetrahydrofolate. 5,10-Methylenetetrahydrofolate + Glycine + H2O <=> Tetrahydrofolate + L-Serine (R00945, EC 2.1.2.1). Catalysed by glycine hydroxymethyltransferase: BG05_688.
2) 5,10-Methylenetetrahydrofolate <=> 5,10-Methenyltetrahydrofolate. 5,10-Methylenetetrahydrofolate + NADP+ <=> 5,10-Methenyltetrahydrofolate + NADPH (R01220, EC 1.5.1.5). Catalysed by methylenetetrahydrofolate dehydrogenase (NADP+) / methenyltetrahydrofolate cyclohydrolase: BG05_1836.
3) 5,10-Methenyltetrahydrofolate <=> 10-Formyltetrahydrofolate. 5,10-Methenyltetrahydrofolate + H2O <=> 10-Formyltetrahydrofolate + H+ (R01655, EC 3.5.4.9). Catalysed by methylenetetrahydrofolate dehydrogenase (NADP+) / methenyltetrahydrofolate cyclohydrolase: BG05_1836.
4) 10-Formyltetrahydrofolate => Tetrahydrofolate. Tetrahydrofolate + Formate + ATP <=> ADP + Orthophosphate + 10-Formyltetrahydrofolate (R00943, EC 6.3.4.3). Catalysed by formate--tetrahydrofolate ligase: BG05_3871.

## Lipoic acid biosynthesis, animals and bacteria, octanoyl-ACP => dihydrolipoyl-H => dihydrolipoyl-E2 (module M00883, complete in this genome)
1) Octanoyl-[acp] => [Glycine cleavage system H]-N6-octanoyl-L-lysine. Octanoyl-[acp] + Glycine cleavage system H <=> [Glycine cleavage system H]-N6-octanoyl-L-lysine + Acyl-carrier protein (R12428, EC 2.3.1.181). Catalysed by lipoyl(octanoyl) transferase: BG05_1808.
2) [Glycine cleavage system H]-N6-octanoyl-L-lysine => Dihydrolipoylprotein. [Glycine cleavage system H]-N6-octanoyl-L-lysine + [Fe-S] cluster scaffold protein carrying a [4Fe-4S]2+ cluster + 2 S-Adenosyl-L-methionine + 2 Reduced [2Fe-2S] ferredoxin + 8 H+ <=> Dihydrolipoylprotein + [Fe-S] cluster scaffold protein + 2 Hydrogen sulfide + 4 Fe2+ + 2 L-Methionine + 2 5'-Deoxyadenosine + 2 Oxidized [2Fe-2S] ferredoxin (R12424, EC 2.8.1.8). Catalysed by lipoyl synthase: lipA (BG05_1049).
3) Dihydrolipoylprotein => Enzyme N6-(dihydrolipoyl)lysine. Dihydrolipoylprotein + Lipoyl-carrier protein E2 <=> Glycine cleavage system H + Enzyme N6-(dihydrolipoyl)lysine (R12432, EC 2.3.1.204). Catalysed by lipoyl-[GcvH]:protein N-lipoyltransferase: BG05_623.

## Heme biosynthesis, plants and bacteria, glutamate => heme (module M00121, partly present)
1) L-Glutamate => L-Glutamyl-tRNA(Glu). tRNA(Glu) + L-Glutamate + ATP <=> L-Glutamyl-tRNA(Glu) + Diphosphate + AMP (R05578, EC 6.1.1.24). Catalysed by nondiscriminating glutamyl-tRNA synthetase: gltX (BG05_401).
2) L-Glutamyl-tRNA(Glu) => (S)-4-Amino-5-oxopentanoate. Reaction R04109 (hemA), as in step 1 of module M00926.
3) (S)-4-Amino-5-oxopentanoate => 5-Aminolevulinate. Reaction R02272 (hemL), as in step 2 of module M00926.
4) 5-Aminolevulinate => Porphobilinogen. Reaction R00036 (BG05_1567), as in step 3 of module M00926.
5) Porphobilinogen => Hydroxymethylbilane. Reaction R00084 (hemC), as in step 4 of module M00926.
6) Hydroxymethylbilane => Uroporphyrinogen III. Reaction R03165 (BG05_1566), as in step 5 of module M00926.
7) Uroporphyrinogen III => Coproporphyrinogen III. Reaction R03197 (hemE), as in step 6 of module M00926.
8) Coproporphyrinogen III => Protoporphyrinogen IX. Coproporphyrinogen III + 2 S-Adenosyl-L-methionine <=> Protoporphyrinogen IX + 2 CO2 + 2 L-Methionine + 2 5'-Deoxyadenosine (R06895, EC 1.3.98.3). Catalysed by oxygen-independent coproporphyrinogen III oxidase: BG05_1703, hemZ (BG05_5032).
9) Protoporphyrinogen IX => Protoporphyrin. Protoporphyrinogen IX + 3 Oxygen <=> Protoporphyrin + 3 Hydrogen peroxide (R03222, EC 1.3.3.4). Catalysed by protoporphyrinogen/coproporphyrinogen III oxidase: hemG.
10) Protoporphyrin => Heme. Protoporphyrin + Fe2+ <=> Heme + 2 H+ (R00310, EC 4.98.1.1). Catalysed by protoporphyrin/coproporphyrin ferrochelatase: hemH.

## Thiamine biosynthesis, prokaryotes, AIR (+ DXP/glycine) => TMP/TPP (module M00895, partly present)
1) Sulfur-carrier protein => Adenylyl-[sulfur-carrier protein]. Sulfur-carrier protein + ATP <=> Adenylyl-[sulfur-carrier protein] + Diphosphate (R07459, EC 2.7.7.73). Catalysed by sulfur carrier protein ThiS adenylyltransferase: BG05_5168.
2) Adenylyl-[sulfur-carrier protein] => Thiocarboxy-[sulfur-carrier protein]. [Enzyme]-S-sulfanylcysteine + Adenylyl-[sulfur-carrier protein] + Reduced acceptor <=> AMP + Thiocarboxy-[sulfur-carrier protein] + [Enzyme]-cysteine + Acceptor (R07461, EC 2.8.1.4). Catalysed by tRNA uracil 4-sulfurtransferase: thiI (BG05_1391).
3) New starting compound: Glycine => Iminoglycine. Glycine + Oxygen <=> Iminoglycine + Hydrogen peroxide (R07463, EC 1.4.3.19). Catalysed by glycine oxidase: thiO (BG05_5171).
4) 1-Deoxy-D-xylulose 5-phosphate + Iminoglycine + Thiocarboxy-[sulfur-carrier protein] => 2-[(2R,5Z)-2-Carboxy-4-methylthiazol-5(2H)-ylidene]ethyl phosphate. 1-Deoxy-D-xylulose 5-phosphate + Iminoglycine + Thiocarboxy-[sulfur-carrier protein] <=> 2-[(2R,5Z)-2-Carboxy-4-methylthiazol-5(2H)-ylidene]ethyl phosphate + Sulfur-carrier protein + 2 H2O (R10247, EC 2.8.1.10). Catalysed by thiazole synthase: thiG (BG05_5169).
5) 2-[(2R,5Z)-2-Carboxy-4-methylthiazol-5(2H)-ylidene]ethyl phosphate <=> 2-(2-Carboxy-4-methylthiazol-5-yl)ethyl phosphate (R09977, EC 5.3.99.10). Catalysed by thiazole tautomerase (transcriptional regulator TenI): tenI (BG05_5172).
6) New starting compound: Aminoimidazole ribotide => 4-Amino-2-methyl-5-(phosphooxymethyl)pyrimidine. Aminoimidazole ribotide + S-Adenosyl-L-methionine <=> 4-Amino-2-methyl-5-(phosphooxymethyl)pyrimidine + 5'-Deoxyadenosine + L-Methionine + Formate + CO (R03472, EC 4.1.99.17). Catalysed by phosphomethylpyrimidine synthase: thiC (BG05_822).
7) 4-Amino-2-methyl-5-(phosphooxymethyl)pyrimidine => 4-Amino-5-hydroxymethyl-2-methylpyrimidine diphosphate. ATP + 4-Amino-2-methyl-5-(phosphooxymethyl)pyrimidine <=> ADP + 4-Amino-5-hydroxymethyl-2-methylpyrimidine diphosphate (R04509, EC 2.7.4.7). Catalysed by hydroxymethylpyrimidine/phosphomethylpyrimidine kinase: thiD (BG05_5167).
8) 4-Amino-5-hydroxymethyl-2-methylpyrimidine diphosphate + 2-(2-Carboxy-4-methylthiazol-5-yl)ethyl phosphate => Thiamin monophosphate. 4-Amino-5-hydroxymethyl-2-methylpyrimidine diphosphate + 2-(2-Carboxy-4-methylthiazol-5-yl)ethyl phosphate <=> Thiamin monophosphate + Diphosphate + CO2 (R10712, EC 2.5.1.3). Catalysed by thiamine-phosphate pyrophosphorylase: thiE (BG05_89).
9) Thiamin monophosphate => Thiamin diphosphate. Reaction R00617. No gene is listed for this step.

## De novo pyrimidine biosynthesis, glutamine (+ PRPP) => UMP (module M00051, partly present)
1) L-Glutamine => Carbamoyl phosphate. 2 ATP + L-Glutamine + HCO3- + H2O <=> 2 ADP + Orthophosphate + L-Glutamate + Carbamoyl phosphate (R00575, EC 6.3.5.5). Catalysed by carbamoyl-phosphate synthase large subunit: carB (BG05_2138); carbamoyl-phosphate synthase small subunit: carA (BG05_2137).
2) Carbamoyl phosphate => N-Carbamoyl-L-aspartate. Carbamoyl phosphate + L-Aspartate <=> Orthophosphate + N-Carbamoyl-L-aspartate (R01397, EC 2.1.3.2). Catalysed by aspartate carbamoyltransferase catalytic subunit: pyrB (BG05_2135).
3) N-Carbamoyl-L-aspartate => (S)-Dihydroorotate. (S)-Dihydroorotate + H2O <=> N-Carbamoyl-L-aspartate (R01993, EC 3.5.2.3). Catalysed by dihydroorotase: BG05_1176, pyrC (BG05_2136).
4) (S)-Dihydroorotate => Orotate. (S)-Dihydroorotate + NAD+ <=> Orotate + H+ + NADH (R01869, EC 1.3.1.14). Catalysed by dihydroorotate dehydrogenase electron transfer subunit: pyrK (BG05_2139); dihydroorotate dehydrogenase (NAD+) catalytic subunit: pyrD (BG05_2140).
5) Orotate + 5-Phospho-alpha-D-ribose 1-diphosphate => Orotidine 5'-phosphate. Orotidine 5'-phosphate + Diphosphate <=> Orotate + 5-Phospho-alpha-D-ribose 1-diphosphate (R01870, EC 2.4.2.10). Catalysed by orotate phosphoribosyltransferase: pyrE (BG05_2142).
6) Orotidine 5'-phosphate => UMP. Orotidine 5'-phosphate <=> UMP + CO2 (R00965, EC 4.1.1.23). Catalysed by orotidine-5'-phosphate decarboxylase: pyrF (BG05_2141).

## NAD biosynthesis, tryptophan => quinolinate => NAD (module M00912, partly present)
1) L-Tryptophan => L-Formylkynurenine. L-Tryptophan + Oxygen <=> L-Formylkynurenine (R00678, EC 1.13.11.11, 1.13.11.52). Catalysed by tryptophan 2,3-dioxygenase: kynA (BG05_3268); indoleamine 2,3-dioxygenase: BG05_5592.
2) L-Formylkynurenine => L-Kynurenine. L-Formylkynurenine + H2O <=> Formate + L-Kynurenine (R01959, EC 3.5.1.9). Catalysed by arylformamidase: kynB (BG05_3267).
3) L-Kynurenine => 3-Hydroxy-L-kynurenine. Reaction R01960. No gene is listed for this step.
4) 3-Hydroxy-L-kynurenine => 3-Hydroxyanthranilate. 3-Hydroxy-L-kynurenine + H2O <=> 3-Hydroxyanthranilate + L-Alanine (R02668, EC 3.7.1.3). Catalysed by kynureninase: kynU (BG05_3266).
5) 3-Hydroxyanthranilate => 2-Amino-3-carboxymuconate semialdehyde. Reaction R02665. No gene is listed for this step.
6) 2-Amino-3-carboxymuconate semialdehyde => Quinolinate. Quinolinate + H2O <=> 2-Amino-3-carboxymuconate semialdehyde (R04293). Non-enzymatic.
7) Quinolinate => Nicotinate D-ribonucleotide. Reaction R03348 (nadC), as in step 3 of module M00115.
8) Nicotinate D-ribonucleotide => Deamino-NAD+. Reaction R03005 (nadD), as in step 4 of module M00115.
9) Deamino-NAD+ => NAD+. Reaction R00189 (nadE), as in step 5 of module M00115.

## Further reactions
  2-Methoxy-6-all-trans-polyprenyl-1,4-benzoquinol => 5-Methoxy-2-methyl-3-(all-trans-polyprenyl)benzene-1,4-diol. S-Adenosyl-L-methionine + 2-Methoxy-6-all-trans-polyprenyl-1,4-benzoquinol <=> S-Adenosyl-L-homocysteine + 5-Methoxy-2-methyl-3-(all-trans-polyprenyl)benzene-1,4-diol (R09737, EC 2.1.1.201). Catalysed by demethylmenaquinone methyltransferase / 2-methoxy-6-polyprenyl-1,4-benzoquinol methylase: menG.
  Cob(II)yrinate a,c diamide => Adenosyl cobyrinate a,c diamide. 2 ATP + 2 Cob(II)yrinate a,c diamide + [Reduced NADPH---hemoprotein reductase] <=> 2 Triphosphate + 2 Adenosyl cobyrinate a,c diamide + [Oxidized NADPH---hemoprotein reductase] (R12184, EC 2.5.1.17). Catalysed by cob(I)alamin adenosyltransferase: yvqK (BG05_4415).
  D-Glucose 1-phosphate => UDP-glucose. UTP + D-Glucose 1-phosphate <=> Diphosphate + UDP-glucose (R00289, EC 2.7.7.9). Catalysed by UTP--glucose-1-phosphate uridylyltransferase: galU (BG05_1100), galU (BG05_732), galU (BG05_767).
  UDP-glucose => UDP-glucuronate. UDP-glucose + H2O + 2 NAD+ <=> UDP-glucuronate + 2 NADH + 2 H+ (R00286, EC 1.1.1.22). Catalysed by UDPglucose 6-dehydrogenase: BG05_778, BG05_848.
  2-Oxo-3-hydroxy-4-phosphobutanoate <=> O-Phospho-4-hydroxy-L-threonine. O-Phospho-4-hydroxy-L-threonine + 2-Oxoglutarate <=> 2-Oxo-3-hydroxy-4-phosphobutanoate + L-Glutamate (R05085, EC 2.6.1.52). Catalysed by phosphoserine aminotransferase: serC (BG05_2817).
  Thiamin monophosphate => Thiamine. Thiamin monophosphate + H2O <=> Thiamine + Orthophosphate (R02135, EC 3.1.3.1). Catalysed by alkaline phosphatase: phoB, BG05_2685.
  Thiamine => Thiamin diphosphate. ATP + Thiamine <=> AMP + Thiamin diphosphate (R00619, EC 2.7.6.2). Catalysed by thiamine pyrophosphokinase: BG05_2165.
  3-Aminopropanal => beta-Alanine. 3-Aminopropanal + NAD+ + H2O <=> beta-Alanine + NADH + H+ (R00904, EC 1.2.1.3). Catalysed by aldehyde dehydrogenase (NAD+): BG05_2457, BG05_3192, BG05_4619.
  8-Amino-7-(carboxyamino)nonanoate => Dethiobiotin. 8-Amino-7-(carboxyamino)nonanoate + ATP <=> Dethiobiotin + ADP + Orthophosphate (R12934, EC 6.3.3.3). Catalysed by dethiobiotin synthetase: bioD.
  [Lipoyl-carrier protein E2]-N6-octanoyl-L-lysine => Enzyme N6-(dihydrolipoyl)lysine. [Lipoyl-carrier protein E2]-N6-octanoyl-L-lysine + [Fe-S] cluster scaffold protein carrying a [4Fe-4S]2+ cluster + 2 S-Adenosyl-L-methionine + 2 Reduced [2Fe-2S] ferredoxin + 8 H+ <=> Enzyme N6-(dihydrolipoyl)lysine + [Fe-S] cluster scaffold protein + 2 Hydrogen sulfide + 4 Fe2+ + 2 L-Methionine + 2 5'-Deoxyadenosine + 2 Oxidized [2Fe-2S] ferredoxin (R12423, EC 2.8.1.8). Catalysed by lipoyl synthase: lipA.
  D-Ribose 5-phosphate + D-Glyceraldehyde 3-phosphate + L-Glutamine => Pyridoxal phosphate. D-Ribose 5-phosphate + D-Glyceraldehyde 3-phosphate + L-Glutamine <=> Pyridoxal phosphate + L-Glutamate + 3 H2O + Orthophosphate (R10089, EC 4.3.3.6). Catalysed by pyridoxal 5'-phosphate synthase pdxS subunit: BG05_499; pyridoxal 5'-phosphate synthase pdxT subunit: pdxT (BG05_498).
  4-Amino-4-deoxychorismate => 4-Aminobenzoate. 4-Amino-4-deoxychorismate <=> 4-Aminobenzoate + Pyruvate (R05553, EC 4.1.3.38). Catalysed by 4-amino-4-deoxychorismate lyase: BG05_434.
  Phylloquinone => Phylloquinol. Phylloquinone + NADH + H+ <=> Phylloquinol + NAD+ (R03816, EC 1.6.5.2). Catalysed by NAD(P)H dehydrogenase (quinone): BG05_1064, BG05_2706.
  Heme => Heme O. Heme + H2O + trans,trans-Farnesyl diphosphate <=> Heme O + Diphosphate (R07411, EC 2.5.1.141). Catalysed by heme o synthase: cyoE (BG05_2080).
  Heme O => Heme A. Heme O + H2O + 2 Acceptor <=> Heme A + 2 Reduced acceptor (R07412, EC 1.17.99.9). Catalysed by heme a synthase: ctaA (BG05_2079).
  GTP => 7,8-Dihydroneopterin 3'-triphosphate. GTP + H2O <=> 7,8-Dihydroneopterin 3'-triphosphate + Formate (R00424, EC 3.5.4.16). Catalysed by GTP cyclohydrolase IA: folE.
  7,8-Dihydroneopterin 3'-triphosphate => 6-Pyruvoyltetrahydropterin. 7,8-Dihydroneopterin 3'-triphosphate <=> 6-Pyruvoyltetrahydropterin + Triphosphate (R04286, EC 4.2.3.12). Catalysed by 6-pyruvoyltetrahydropterin/6-carboxytetrahydropterin synthase: queD (BG05_4556).
  4-Methyl-5-(2-phosphooxyethyl)thiazole + 4-Amino-5-hydroxymethyl-2-methylpyrimidine diphosphate => Thiamin monophosphate. 4-Amino-5-hydroxymethyl-2-methylpyrimidine diphosphate + 4-Methyl-5-(2-phosphooxyethyl)thiazole <=> Diphosphate + Thiamin monophosphate (R03223, EC 2.5.1.3). Catalysed by thiamine-phosphate pyrophosphorylase: thiE.
  Menaquinone => Menaquinol. Menaquinone + H+ + NADH <=> Menaquinol + NAD+ (R02964, EC 1.6.5.2). Catalysed by NAD(P)H dehydrogenase (quinone): BG05_1064, BG05_2706.
  NAD+ => NADP+. ATP + NAD+ <=> ADP + NADP+ (R00104, EC 2.7.1.23). Catalysed by NAD+ kinase: BG05_1396, BG05_4694.
  Dihydrofolate <=> Folate. Dihydrofolate + NAD+ <=> Folate + NADH + H+ (R02235, EC 1.5.1.3). Catalysed by dihydrofolate reductase: dfrD.
  Folate => Tetrahydrofolate. Tetrahydrofolate + 2 NAD+ <=> Folate + 2 NADH + 2 H+ (R00937, EC 1.5.1.3). Catalysed by dihydrofolate reductase: dfrD.
  Tetrahydrofolate <=> THF-L-glutamate. ATP + Tetrahydrofolate + L-Glutamate <=> ADP + Orthophosphate + THF-L-glutamate (R00942, EC 6.3.2.17). Catalysed by dihydrofolate synthase / folylpolyglutamate synthase: folC.
  Folate => Tetrahydrofolate. Tetrahydrofolate + 2 NADP+ <=> Folate + 2 NADPH + 2 H+ (R00940, EC 1.5.1.3). Catalysed by dihydrofolate reductase: dfrD.
  Dihydrofolate <=> Folate. Dihydrofolate + NADP+ <=> Folate + NADPH + H+ (R02236, EC 1.5.1.3). Catalysed by dihydrofolate reductase: dfrD.
  UDP-glucuronate <=> UDP-D-galacturonate (R01385, EC 5.1.3.6). Catalysed by UDP-glucuronate 4-epimerase: BG05_779.
  Thiamine => 5-(2-Hydroxyethyl)-4-methylthiazole + 4-Amino-5-hydroxymethyl-2-methylpyrimidine. Thiamine + H2O <=> 4-Amino-5-hydroxymethyl-2-methylpyrimidine + 5-(2-Hydroxyethyl)-4-methylthiazole + H+ (R02133, EC 3.5.99.2). Catalysed by thiaminase (transcriptional activator TenA): tenA (BG05_3304), tenA (BG05_5176).
  4-Amino-5-hydroxymethyl-2-methylpyrimidine => 4-Amino-2-methyl-5-(phosphooxymethyl)pyrimidine. ATP + 4-Amino-5-hydroxymethyl-2-methylpyrimidine <=> ADP + 4-Amino-2-methyl-5-(phosphooxymethyl)pyrimidine (R03471, EC 2.7.1.49). Catalysed by hydroxymethylpyrimidine/phosphomethylpyrimidine kinase: thiD.
  5-(2-Hydroxyethyl)-4-methylthiazole => 4-Methyl-5-(2-phosphooxyethyl)thiazole. ATP + 5-(2-Hydroxyethyl)-4-methylthiazole <=> ADP + 4-Methyl-5-(2-phosphooxyethyl)thiazole (R04448, EC 2.7.1.50). Catalysed by hydroxyethylthiazole kinase: thiM (BG05_90).
  Enzyme N6-(dihydrolipoyl)lysine <=> Enzyme N6-(lipoyl)lysine. Enzyme N6-(dihydrolipoyl)lysine + NAD+ <=> Enzyme N6-(lipoyl)lysine + NADH + H+ (R07618, EC 1.8.1.4). Catalysed by dihydrolipoyl dehydrogenase: lpdA (BG05_1858), lpdA (BG05_2055), lpdA (BG05_3250), lpdA (BG05_3437).
  Pyridoxal <=> Pyridoxal phosphate. ATP + Pyridoxal <=> ADP + Pyridoxal phosphate (R00174, EC 2.7.1.35). Catalysed by pyridoxine kinase: pdxK (BG05_596).
  L-Methionine => S-Adenosyl-L-methionine. Orthophosphate + Diphosphate + S-Adenosyl-L-methionine <=> ATP + L-Methionine + H2O (R00177, EC 2.5.1.6). Catalysed by S-adenosylmethionine synthetase: metK (BG05_1271).
  Nicotinate => Nicotinate D-ribonucleotide. Nicotinate D-ribonucleotide + Diphosphate + ADP + Orthophosphate <=> Nicotinate + 5-Phospho-alpha-D-ribose 1-diphosphate + ATP + H2O + H+ (R01724, EC 6.3.4.21). Catalysed by nicotinate phosphoribosyltransferase: BG05_1349, BG05_5327.
  Cob(I)alamin => Cobamide coenzyme. ATP + Cob(I)alamin <=> Triphosphate + Cobamide coenzyme (R01492, EC 2.5.1.17). Catalysed by cob(I)alamin adenosyltransferase: yvqK.
  Pyridoxine <=> Pyridoxine phosphate. ATP + Pyridoxine <=> ADP + Pyridoxine phosphate (R01909, EC 2.7.1.35). Catalysed by pyridoxine kinase: pdxK.
  3-(4-Hydroxyphenyl)pyruvate => Homogentisate. 3-(4-Hydroxyphenyl)pyruvate + Oxygen <=> Homogentisate + CO2 (R02521, EC 1.13.11.27). Catalysed by 4-hydroxyphenylpyruvate dioxygenase: hppD (BG05_248).
  L-Cysteine => [Enzyme]-S-sulfanylcysteine. [Enzyme]-cysteine + L-Cysteine <=> [Enzyme]-S-sulfanylcysteine + L-Alanine (R07460, EC 2.8.1.7). Catalysed by cysteine desulfurase: BG05_1390, BG05_1597, BG05_1629.
  Octanoic acid => [Lipoyl-carrier protein E2]-N6-octanoyl-L-lysine. ATP + Octanoic acid + Lipoyl-carrier protein E2 <=> [Lipoyl-carrier protein E2]-N6-octanoyl-L-lysine + AMP + Diphosphate (R12429, EC 6.3.1.20). Catalysed by lipoate---protein ligase: BG05_4795.
  7,8-Dihydrobiopterin => Tetrahydrobiopterin. Tetrahydrobiopterin + NADP+ <=> 7,8-Dihydrobiopterin + NADPH + H+ (R11765, EC 1.5.1.3). Catalysed by dihydrofolate reductase: dfrD.
  THF-polyglutamate <=> THF-polyglutamate. ATP + THF-polyglutamate(n) + L-Glutamate <=> ADP + Orthophosphate + THF-polyglutamate(n+1) (R04241, EC 6.3.2.17). Catalysed by dihydrofolate synthase / folylpolyglutamate synthase: folC.

## Modules complete in this genome
  Riboflavin biosynthesis, plants and bacteria, GTP => riboflavin/FMN/FAD (M00125)
  Tetrahydrofolate biosynthesis, GTP => THF (M00126)
  Adenine ribonucleotide biosynthesis, IMP => ADP,ATP (M00049)
  Pyrimidine ribonucleotide biosynthesis, UMP => UDP/UTP,CDP/CTP (M00052)
  C1-unit interconversion, prokaryotes (M00140)
  NAD biosynthesis, aspartate => quinolinate => NAD (M00115)
  Menaquinone biosynthesis, chorismate (+ polyprenyl-PP) => menaquinol (M00116)
  Pantothenate biosynthesis, valine/L-aspartate => pantothenate (M00119)
  Coenzyme A biosynthesis, pantothenate => CoA (M00120)
  Biotin biosynthesis, pimeloyl-ACP/CoA => biotin (M00123)
  Pimeloyl-ACP biosynthesis, BioC-BioH pathway, malonyl-ACP => pimeloyl-ACP (M00572)
  Siroheme biosynthesis, glutamyl-tRNA => siroheme (M00846)
  Lipoic acid biosynthesis, animals and bacteria, octanoyl-ACP => dihydrolipoyl-H => dihydrolipoyl-E2 (M00883)
  Molybdenum cofactor biosynthesis, GTP => molybdenum cofactor (M00880)
  Heme biosynthesis, bacteria, glutamyl-tRNA => coproporphyrin III => heme (M00926)
  Pyridoxal phosphate biosynthesis, R5P + glyceraldehyde-3P + glutamine => pyridoxal-P (M00916)
